One subsystem of phaeogem Ectocarpus sp6 SP, a genome-scale metabolic model of Ectocarpus: 3 reactions and 17 genes.

1. IMP:NAD+ oxidoreductase
   IMP + H2O + NAD+ ⇌ XMP + NADH + H+  (cytosol)
   Genes: (Ecto_sp6_S_contig343_10253_1 and Ecto_sp6_S_contig58_14393_1) or (Ecto_sp6_S_contig145_3821_1) or (Ecto_sp6_S_contig343_10253_1) or (Ecto_sp6_S_contig54_14000_1) or (Ecto_sp6_S_contig58_14392_1)

2. Xanthosine 5'-phosphate phosphohydrolase
   XMP + H2O → xanthosine + phosphate  (cytosol)
   Genes: (Ecto_sp6_S_contig21_6543_1) or (Ecto_sp6_S_contig160_4624_1) or (Ecto_sp6_S_contig4_11446_1) or (Ecto_sp6_S_contig86_17737_1) or (Ecto_sp6_S_contig20_6248_1) or (Ecto_sp6_S_contig146_3845_1) or (Ecto_sp6_S_contig3_8798_1) or (Ecto_sp6_S_contig36_10554_1) or (Ecto_sp6_S_contig40_11763_1) or (Ecto_sp6_S_contig30_9266_1) or (Ecto_sp6_S_contig19_5406_1)

3. xanthine:NAD+ oxidoreductase
   xanthine + NAD+ + H2O ⇌ urate + NADH + H+  (cytosol)
   Genes: Ecto_sp6_S_contig2_5916_1

Genes: Ecto_sp6_S_contig343_10253_1, Ecto_sp6_S_contig58_14393_1, Ecto_sp6_S_contig145_3821_1, Ecto_sp6_S_contig54_14000_1, Ecto_sp6_S_contig58_14392_1, Ecto_sp6_S_contig2_5916_1, Ecto_sp6_S_contig21_6543_1, Ecto_sp6_S_contig160_4624_1, Ecto_sp6_S_contig4_11446_1, Ecto_sp6_S_contig86_17737_1, Ecto_sp6_S_contig20_6248_1, Ecto_sp6_S_contig146_3845_1, Ecto_sp6_S_contig3_8798_1, Ecto_sp6_S_contig36_10554_1, Ecto_sp6_S_contig40_11763_1, Ecto_sp6_S_contig30_9266_1, Ecto_sp6_S_contig19_5406_1

Subsystem: inosine 5'-phosphate degradation